Secondary transporters in an organism or community that the file does not name
Subsystem of SRR9205783.asm1 (Gibbons-Lab/2021_microbiome_course_data), a genome-scale metabolic model of an organism or community that the file does not name. It holds 6 reactions and 5 genes.
The model file names no subsystems; reactions are grouped by the subsystem or pathway that their identifiers have in BiGG, VMH, KEGG or MetaCyc, so a group may be only a fragment of its pathway.

- 4-aminobenzoate-glutamate [extracellular space] + H+ [extracellular space] => 4-aminobenzoate-glutamate [cytosol] + H+ [cytosol]. ABG4t2, encoded by k141_114_57.
- Calcium [cytosol] + Sodium [extracellular space] <=> Calcium [extracellular space] + Sodium [cytosol]. CAt6, encoded by k141_12_58.
- Beta D-Galactose [extracellular space] + H+ [extracellular space] => Beta D-Galactose [cytosol] + H+ [cytosol]. GALt2_3, no gene assigned.
- H+ [extracellular space] + Sodium [extracellular space] => H+ [cytosol] + Sodium [cytosol]. NAt6, encoded by k141_114_123 or k141_28_15.
- H+ [extracellular space] + D-Sorbitol [extracellular space] => H+ [cytosol] + D-Sorbitol [cytosol]. D sorbitol transport in via proton symport, no gene assigned.
- Sodium [extracellular space] + Phosphate [extracellular space] => Sodium [cytosol] + Phosphate [cytosol]. Major Facilitator(MFS) TCDB:2.A.1.14.6, encoded by k141_128_21.

Genes: k141_114_57, k141_12_58, k141_114_123, k141_28_15, k141_128_21